Biosynthesis of secondary metabolites - Cryptococcus deneoformans JEC21 (part 2 of 3)
KEGG pathway cne01110
Organism: Cryptococcus deneoformans JEC21 (Eukaryotes > Fungi > Basidiomycetes > Tremellomycetes)
The steps and any description are KEGG's general ones. This genome's genes are matched to them by orthology.

Ornithine-ammonia cycle (module M00978, partly present):
5. N-(L-Arginino)succinate <=> L-Arginine. N-(L-Arginino)succinate <=> Fumarate + L-Arginine (R01086, EC 4.3.2.1). Catalysed by argininosuccinate lyase: CNC04420.
6. L-Arginine <=> CO2 + Ammonia. Reaction R13308. No gene is listed for this step.

Pantothenate biosynthesis, valine/L-aspartate => pantothenate (module M00119, partly present):
1. L-Valine <=> 3-Methyl-2-oxobutanoic acid. Reaction R01214 (CNH03010, CNN00980), as in step 5 of module M00019.
2. 3-Methyl-2-oxobutanoic acid <=> 2-Dehydropantoate. Reaction R01226. No gene is listed for this step.
3. 2-Dehydropantoate <=> (R)-Pantoate. (R)-Pantoate + NADP+ <=> 2-Dehydropantoate + NADPH + H+ (R02472, EC 1.1.1.169). Catalysed by 2-dehydropantoate 2-reductase: CNF02330, CNH01220.
4. New starting compound: L-Aspartate <=> beta-Alanine. L-Aspartate <=> beta-Alanine + CO2 (R00489, EC 4.1.1.15). Catalysed by glutamate decarboxylase: CNH03700, CNL03700.
5. (R)-Pantoate + beta-Alanine <=> Pantothenate. ATP + (R)-Pantoate + beta-Alanine <=> AMP + Diphosphate + Pantothenate (R02473, EC 6.3.2.1). Catalysed by pantoate--beta-alanine ligase: CND05630.

Phenylalanine biosynthesis, chorismate => phenylpyruvate => phenylalanine (module M00024, partly present):
1. Chorismate <=> Prephenate (R01715, EC 5.4.99.5). Catalysed by chorismate mutase: CNM00820.
2. Prephenate <=> Phenylpyruvate. Reaction R01373. No gene is listed for this step.
3. Phenylpyruvate <=> L-Phenylalanine. L-Phenylalanine + 2-Oxoglutarate <=> Phenylpyruvate + L-Glutamate (R00694, EC 2.6.1.1, 2.6.1.5, 2.6.1.57, 2.6.1.9). Catalysed by histidinol-phosphate aminotransferase: CNB03030; aromatic amino acid aminotransferase I / 2-aminoadipate transaminase: CNB03000, CNB03180, CNF04620; aspartate aminotransferase, mitochondrial: CNM00360, CNM00950.

Ethylene biosynthesis, methionine => ethylene (module M00368, partly present):
1. L-Methionine <=> S-Adenosyl-L-methionine. Orthophosphate + Diphosphate + S-Adenosyl-L-methionine <=> ATP + L-Methionine + H2O (R00177, EC 2.5.1.6). Catalysed by S-adenosylmethionine synthetase: CNA04060, CNB02230.
2. S-Adenosyl-L-methionine <=> 1-Aminocyclopropane-1-carboxylate. S-Adenosyl-L-methionine <=> 1-Aminocyclopropane-1-carboxylate + 5'-Methylthioadenosine (R00179, EC 4.4.1.14). Catalysed by 1-aminocyclopropane-1-carboxylate synthase: CNK02050.
3. 1-Aminocyclopropane-1-carboxylate <=> Ethylene. Reaction R07214. No gene is listed for this step.

Further reactions:
- Cycloartenol <=> 24-Methylidenecycloartanol. Cycloartenol + S-Adenosyl-L-methionine <=> 24-Methylidenecycloartanol + S-Adenosyl-L-homocysteine (R07481, EC 2.1.1.41). Catalysed by sterol 24-C-methyltransferase: CNB03100.
- Obtusifoliol <=> 4alpha-Methyl-5alpha-ergosta-8,14,24(28)-trien-3beta-ol. Obtusifoliol + 3 [Reduced NADPH---hemoprotein reductase] + 3 Oxygen <=> 4alpha-Methyl-5alpha-ergosta-8,14,24(28)-trien-3beta-ol + Formate + 3 [Oxidized NADPH---hemoprotein reductase] + 4 H2O (R05731, EC 1.14.14.154). Catalysed by sterol 14alpha-demethylase: CNA00300.
- 4alpha-Methyl-5alpha-ergosta-8,14,24(28)-trien-3beta-ol <=> 4alpha-Methylfecosterol. 4alpha-Methyl-5alpha-ergosta-8,14,24(28)-trien-3beta-ol + NADPH + H+ <=> 4alpha-Methylfecosterol + NADP+ (R07483, EC 1.3.1.70). Catalysed by Delta14-sterol reductase: CNA01070.
- Delta7-Avenasterol <=> 5-Dehydroavenasterol. Delta7-Avenasterol + 2 Ferrocytochrome b5 + Oxygen + 2 H+ <=> 5-Dehydroavenasterol + 2 Ferricytochrome b5 + 2 H2O (R07486, EC 1.14.19.20). Catalysed by Delta7-sterol 5-desaturase: CNA05010.
- OPC8-CoA <=> trans-2-Enoyl-OPC8-CoA. OPC8-CoA + FAD <=> trans-2-Enoyl-OPC8-CoA + FADH2 (R07888, EC 1.3.3.6). Catalysed by acyl-CoA oxidase: CNG00320.
- 3-Oxo-OPC8-CoA <=> OPC6-CoA. OPC6-CoA + Acetyl-CoA <=> CoA + 3-Oxo-OPC8-CoA (R07891, EC 2.3.1.16). Catalysed by acetyl-CoA acyltransferase 1: CNA04700.
- OPC6-CoA <=> trans-2-Enoyl-OPC6-CoA. OPC6-CoA + FAD <=> trans-2-Enoyl-OPC6-CoA + FADH2 (R07892, EC 1.3.3.6). Catalysed by acyl-CoA oxidase: CNG00320.
- 3-Oxo-OPC6-CoA <=> OPC4-CoA. OPC4-CoA + Acetyl-CoA <=> CoA + 3-Oxo-OPC6-CoA (R07895, EC 2.3.1.16). Catalysed by acetyl-CoA acyltransferase 1: CNA04700.
- OPC4-CoA <=> trans-2-Enoyl-OPC4-CoA. OPC4-CoA + FAD <=> trans-2-Enoyl-OPC4-CoA + FADH2 (R07896, EC 1.3.3.6). Catalysed by acyl-CoA oxidase: CNG00320.
- 3-Oxo-OPC4-CoA <=> (+)-7-Isojasmonic acid CoA. (+)-7-Isojasmonic acid CoA + Acetyl-CoA <=> CoA + 3-Oxo-OPC4-CoA (R07899, EC 2.3.1.16). Catalysed by acetyl-CoA acyltransferase 1: CNA04700.
- 4-Hydroxybenzoate + all-trans-Polyprenyl diphosphate <=> 4-Hydroxy-3-polyprenylbenzoate. all-trans-Polyprenyl diphosphate + 4-Hydroxybenzoate <=> 4-Hydroxy-3-polyprenylbenzoate + Diphosphate (R05000, EC 2.5.1.39). Catalysed by 4-hydroxybenzoate polyprenyltransferase: CNC01780.
- 2-Methoxy-6-all-trans-polyprenyl-1,4-benzoquinol <=> 5-Methoxy-2-methyl-3-(all-trans-polyprenyl)benzene-1,4-diol. S-Adenosyl-L-methionine + 2-Methoxy-6-all-trans-polyprenyl-1,4-benzoquinol <=> S-Adenosyl-L-homocysteine + 5-Methoxy-2-methyl-3-(all-trans-polyprenyl)benzene-1,4-diol (R09737, EC 2.1.1.201). Catalysed by 2-methoxy-6-polyprenyl-1,4-benzoquinol methylase: CNA01250.
- 5-Methoxy-2-methyl-3-(all-trans-polyprenyl)benzene-1,4-diol <=> 3-Demethylubiquinol. 5-Methoxy-2-methyl-3-(all-trans-polyprenyl)benzene-1,4-diol + Reduced acceptor + Oxygen <=> 3-Demethylubiquinol + Acceptor + H2O (R12067, EC 1.14.99.60). Catalysed by 3-demethoxyubiquinol 3-hydroxylase: CND01210.
- D-Fructose 6-phosphate <=> D-Mannose 6-phosphate. D-Mannose 6-phosphate <=> D-Fructose 6-phosphate (R00772, EC 5.3.1.8). Catalysed by mannose-6-phosphate isomerase: CNI02370, CNJ01750.
- D-Mannose 6-phosphate <=> D-Mannose 1-phosphate (R01818, EC 5.4.2.8). Catalysed by phosphomannomutase: CNH00170.
- D-Mannose 1-phosphate <=> GDP-mannose. GTP + D-Mannose 1-phosphate <=> Diphosphate + GDP-mannose (R00885, EC 2.7.7.13). Catalysed by mannose-1-phosphate guanylyltransferase: CNC03020, CNG02580.
- L-Aspartate 4-semialdehyde <=> (2S,4S)-4-Hydroxy-2,3,4,5-tetrahydrodipicolinate. L-Aspartate 4-semialdehyde + Pyruvate <=> (2S,4S)-4-Hydroxy-2,3,4,5-tetrahydrodipicolinate + H2O (R10147, EC 4.3.3.7). Catalysed by 4-hydroxy-tetrahydrodipicolinate synthase: CNJ02600.
- L-Tryptophan <=> Tryptamine. L-Tryptophan <=> Tryptamine + CO2 (R00685, EC 4.1.1.105, 4.1.1.28). Catalysed by aromatic-L-amino-acid/L-tryptophan decarboxylase: CND00950.
- Amylose <=> Starch (R02110, EC 2.4.1.18). Catalysed by 1,4-alpha-glucan branching enzyme: CNA03810.
- O-Acetyl-L-serine + Hydrogen sulfide <=> L-Cysteine. O-Acetyl-L-serine + Hydrogen sulfide <=> L-Cysteine + Acetate (R00897, EC 2.5.1.47). Catalysed by cysteine synthase: CNH02520, CNL05880.
- L-Histidine => Hercynine. L-Histidine + 3 S-Adenosyl-L-methionine + H+ <=> Hercynine + 3 S-Adenosyl-L-homocysteine (R01169, EC 2.1.1.44). Catalysed by L-histidine Nalpha-methyltransferase / hercynylcysteine S-oxide synthase: CNJ01670.
- trans,trans-Farnesyl diphosphate <=> ditrans,polycis-Polyprenyl diphosphate. trans,trans-Farnesyl diphosphate + n Isopentenyl diphosphate <=> ditrans,polycis-Polyprenyl diphosphate + n Diphosphate (R05556, EC 2.5.1.87). Catalysed by ditrans,polycis-polyprenyl diphosphate synthase: CND03430.
- trans,trans-Farnesyl diphosphate <=> all-trans-Hexaprenyl diphosphate. trans,trans-Farnesyl diphosphate + 3 Isopentenyl diphosphate <=> all-trans-Hexaprenyl diphosphate + 3 Diphosphate (R09245, EC 2.5.1.83). Catalysed by hexaprenyl diphosphate synthase: CNI01740.
- trans,trans-Farnesyl diphosphate <=> S-Farnesyl protein. trans,trans-Farnesyl diphosphate + Protein-cysteine <=> S-Farnesyl protein + Diphosphate (R09844, EC 2.5.1.58). Catalysed by protein farnesyltransferase subunit beta: CNF02370; protein farnesyltransferase/geranylgeranyltransferase type-1 subunit alpha: CNE03110.
- S-Farnesyl protein <=> Protein C-terminal S-farnesyl-L-cysteine. S-Farnesyl protein + H2O <=> Protein C-terminal S-farnesyl-L-cysteine + Peptide (R09845, EC 3.4.24.84). Catalysed by STE24 endopeptidase: CND04910; intramembrane prenyl-peptidase: CNK03110.
- Protein C-terminal S-farnesyl-L-cysteine <=> Protein C-terminal S-farnesyl-L-cysteine methyl ester. S-Adenosyl-L-methionine + Protein C-terminal S-farnesyl-L-cysteine <=> S-Adenosyl-L-homocysteine + Protein C-terminal S-farnesyl-L-cysteine methyl ester (R04496, EC 2.1.1.100). Catalysed by protein-S-isoprenylcysteine O-methyltransferase: CNC01050.
- Farnesylcysteine <=> 2-trans,6-trans-Farnesal. Farnesylcysteine + Oxygen + H2O <=> 2-trans,6-trans-Farnesal + L-Cysteine + Hydrogen peroxide (R09562, EC 1.8.3.5, 1.8.3.6). Catalysed by prenylcysteine oxidase / farnesylcysteine lyase: CNK01940.
- Lanosterol <=> 4,4-Dimethyl-5alpha-cholesta-8,14,24-trien-3beta-ol. Lanosterol + 6 Reduced ferredoxin + 6 H+ + 3 Oxygen <=> 4,4-Dimethyl-5alpha-cholesta-8,14,24-trien-3beta-ol + Formate + 6 Oxidized ferredoxin + 4 H2O (R12323, EC 1.14.15.36). Catalysed by sterol 14alpha-demethylase: CNA00300.
- Acetyl-CoA + Oxaloacetate <=> Citrate. ATP + Citrate + CoA <=> ADP + Orthophosphate + Acetyl-CoA + Oxaloacetate (R00352, EC 2.3.3.8). Catalysed by ATP citrate (pro-S)-lyase: CNJ00800.
- Acetyl-CoA <=> Malonyl-CoA. ATP + Acetyl-CoA + HCO3- <=> ADP + Orthophosphate + Malonyl-CoA (R00742, EC 6.4.1.2). Catalysed by acetyl-CoA carboxylase / biotin carboxylase 1: CNF02180.
- Acetaldehyde <=> Acetate. Acetaldehyde + NAD+ + H2O <=> Acetate + NADH + H+ (R00710, EC 1.2.1.3). Catalysed by aldehyde dehydrogenase (NAD+): CND02060, CNF03900, CNL05070, CNM00220, CNM00290; aldehyde dehydrogenase family 7 member A1: CNA07130.
- Acetate <=> Acetyl-CoA. ATP + Acetate + CoA <=> AMP + Diphosphate + Acetyl-CoA (R00235, EC 6.2.1.1). Catalysed by acetyl-CoA synthetase: CNA07740.
- Propanoyl-CoA + Acetyl-CoA <=> 2-Methylacetoacetyl-CoA. Propanoyl-CoA + Acetyl-CoA <=> CoA + 2-Methylacetoacetyl-CoA (R00927, EC 2.3.1.16). Catalysed by acetyl-CoA acyltransferase 2: CNA05060; acetyl-CoA acyltransferase 1: CNA04700.
- cis-beta-D-Glucosyl-2-hydroxycinnamate <=> cis-2-Hydroxycinnamate. cis-beta-D-Glucosyl-2-hydroxycinnamate + H2O <=> cis-2-Hydroxycinnamate + D-Glucose (R04998, EC 3.2.1.21). Catalysed by beta-glucosidase: CNC02510, CNE05170, CNH00370.
- 4-Hydroxybenzoate + all-trans-Nonaprenyl diphosphate <=> 3-Nonaprenyl-4-hydroxybenzoate. all-trans-Nonaprenyl diphosphate + 4-Hydroxybenzoate <=> Diphosphate + 3-Nonaprenyl-4-hydroxybenzoate (R07273, EC 2.5.1.39). Catalysed by 4-hydroxybenzoate polyprenyltransferase: CNC01780.
- L-Aspartate <=> Oxaloacetate. L-Aspartate + 2-Oxoglutarate <=> Oxaloacetate + L-Glutamate (R00355, EC 2.6.1.1). Catalysed by aspartate aminotransferase, mitochondrial: CNM00360, CNM00950.
- Oxaloacetate <=> Phosphoenolpyruvate. ATP + Oxaloacetate <=> ADP + Phosphoenolpyruvate + CO2 (R00341, EC 4.1.1.49). Catalysed by phosphoenolpyruvate carboxykinase (ATP): CNI03590.
- Pyruvate <=> Phosphoenolpyruvate. ATP + Pyruvate <=> ADP + Phosphoenolpyruvate (R00200, EC 2.7.1.40). Catalysed by pyruvate kinase: CNC03080.
- Pyruvate <=> Acetyl-CoA. Pyruvate + CoA + NAD+ <=> Acetyl-CoA + CO2 + NADH + H+ (R00209, EC 1.2.1.104). Catalysed by pyruvate dehydrogenase E1 component subunit alpha: CNF04450; pyruvate dehydrogenase E1 component subunit beta: CNL05600; dihydrolipoyl dehydrogenase: CND05840; pyruvate dehydrogenase E2 component (dihydrolipoyllysine-residue acetyltransferase): CND02450.
- 3,4-Dihydroxy-L-phenylalanine <=> Dopamine. 3,4-Dihydroxy-L-phenylalanine <=> Dopamine + CO2 (R02080, EC 4.1.1.28). Catalysed by aromatic-L-amino-acid/L-tryptophan decarboxylase: CND00950.
- Dopamine <=> 3,4-Dihydroxyphenylacetaldehyde. Dopamine + H2O + Oxygen <=> 3,4-Dihydroxyphenylacetaldehyde + Ammonia + Hydrogen peroxide (R04300, EC 1.4.3.21, 1.4.3.4). Catalysed by monoamine oxidase: CNL05890; primary-amine oxidase: CNG01110.
- L-Tyrosine <=> 3-(4-Hydroxyphenyl)pyruvate. L-Tyrosine + 2-Oxoglutarate <=> 3-(4-Hydroxyphenyl)pyruvate + L-Glutamate (R00734, EC 2.6.1.1, 2.6.1.5, 2.6.1.57, 2.6.1.9). Catalysed by histidinol-phosphate aminotransferase: CNB03030; aromatic amino acid aminotransferase I / 2-aminoadipate transaminase: CNB03000, CNB03180, CNF04620; aspartate aminotransferase, mitochondrial: CNM00360, CNM00950.
- L-Tyrosine <=> Tyramine. L-Tyrosine <=> Tyramine + CO2 (R00736, EC 4.1.1.28). Catalysed by aromatic-L-amino-acid/L-tryptophan decarboxylase: CND00950.
- Geranylgeranyl diphosphate <=> all-trans-Hexaprenyl diphosphate. Geranylgeranyl diphosphate + 2 Isopentenyl diphosphate <=> all-trans-Hexaprenyl diphosphate + 2 Diphosphate (R09246, EC 2.5.1.82). Catalysed by hexaprenyl diphosphate synthase: CNI01740.
- Dimethylallyl diphosphate <=> tRNA containing 6-isopentenyladenosine. Dimethylallyl diphosphate + tRNA adenine <=> Diphosphate + tRNA containing 6-isopentenyladenosine (R01122, EC 2.5.1.75). Catalysed by tRNA dimethylallyltransferase: CNA03460.
- Menaquinone <=> Menaquinol. Menaquinone + H+ + NADH <=> Menaquinol + NAD+ (R02964, EC 1.6.5.2). Catalysed by NAD(P)H dehydrogenase (quinone): CNB04240, CNB04350.
- Phylloquinol <=> Phylloquinone. Phylloquinone + NADH + H+ <=> Phylloquinol + NAD+ (R03816, EC 1.6.5.2). Catalysed by NAD(P)H dehydrogenase (quinone): CNB04240, CNB04350.
- L-Glutamate <=> 2-Oxoglutarate. 2 L-Glutamate + NAD+ <=> L-Glutamine + 2-Oxoglutarate + NADH + H+ (R00093, EC 1.4.1.14). Catalysed by glutamate synthase (NADH): CNJ02910.
- 2-Oxoglutarate <=> (R)-2-Hydroxybutane-1,2,4-tricarboxylate. Acetyl-CoA + H2O + 2-Oxoglutarate <=> (R)-2-Hydroxybutane-1,2,4-tricarboxylate + CoA (R00271, EC 2.3.3.14). Catalysed by homocitrate synthase: CND01200.
- (R)-2-Hydroxybutane-1,2,4-tricarboxylate <=> (Z)-But-1-ene-1,2,4-tricarboxylate. (R)-2-Hydroxybutane-1,2,4-tricarboxylate <=> (Z)-But-1-ene-1,2,4-tricarboxylate + H2O (R03444, EC 4.2.1.-). Catalysed by homoaconitase: CNM01770.
- 2-Oxoglutarate <=> Succinyl-CoA. 2-Oxoglutarate + CoA + NAD+ <=> Succinyl-CoA + CO2 + NADH + H+ (R08549, EC 1.2.1.105). Catalysed by 2-oxoglutarate dehydrogenase E1 component: CNB01730; dihydrolipoyl dehydrogenase: CND05840; 2-oxoglutarate dehydrogenase E2 component (dihydrolipoamide succinyltransferase): CNB00990.
- L-Glutamate <=> L-Glutamyl 5-phosphate. ATP + L-Glutamate <=> ADP + L-Glutamyl 5-phosphate (R00239, EC 2.7.2.11). Catalysed by glutamate 5-kinase: CNH00530.
- L-Glutamate <=> N-Acetyl-L-glutamate. Acetyl-CoA + L-Glutamate <=> CoA + N-Acetyl-L-glutamate (R00259, EC 2.3.1.1). Catalysed by amino-acid N-acetyltransferase: CNC04430; glutamate N-acetyltransferase / amino-acid N-acetyltransferase: CND03570.
- N-Acetyl-L-glutamate <=> N-Acetyl-L-glutamate 5-phosphate. ATP + N-Acetyl-L-glutamate <=> ADP + N-Acetyl-L-glutamate 5-phosphate (R02649, EC 2.7.2.8). Catalysed by N-acetyl-gamma-glutamyl-phosphate reductase / acetylglutamate kinase: CNF02250.
- Uroporphyrinogen I <=> Coproporphyrinogen I. Uroporphyrinogen I <=> Coproporphyrinogen I + 4 CO2 (R04972, EC 4.1.1.37). Catalysed by uroporphyrinogen decarboxylase: CNB00030.
- Coproporphyrinogen III <=> Coproporphyrin III. Coproporphyrinogen III + 3 Oxygen <=> Coproporphyrin III + 3 Hydrogen peroxide (R04178, EC 1.3.3.15). Catalysed by protoporphyrinogen/coproporphyrinogen III oxidase: CNG03820.
- Heme <=> Heme O. Heme + H2O + trans,trans-Farnesyl diphosphate <=> Heme O + Diphosphate (R07411, EC 2.5.1.141). Catalysed by heme o synthase: CNL04740.
- Heme O <=> Heme A. Heme O + H2O + 2 Acceptor <=> Heme A + 2 Reduced acceptor (R07412, EC 1.17.99.9). Catalysed by heme a synthase: CNM00720.
- Heme <=> Biliverdin. Heme + 6 Reduced ferredoxin + 3 Oxygen + 6 H+ <=> Biliverdin + Fe2+ + CO + 6 Oxidized ferredoxin + 3 H2O (R11579, EC 1.14.15.20). Catalysed by heme oxygenase (biliverdin-producing, ferredoxin): CNF01200.
- 3-Phospho-D-glycerate <=> 3-Phospho-D-glyceroyl phosphate. ATP + 3-Phospho-D-glycerate <=> ADP + 3-Phospho-D-glyceroyl phosphate (R01512, EC 2.7.2.3). Catalysed by phosphoglycerate kinase: CNG02220.
- 3-Phospho-D-glycerate <=> 3-Phosphonooxypyruvate. 3-Phospho-D-glycerate + NAD+ <=> 3-Phosphonooxypyruvate + NADH + H+ (R01513, EC 1.1.1.95). Catalysed by D-3-phosphoglycerate dehydrogenase / 2-oxoglutarate reductase: CNA07520.
- L-Serine <=> Pyruvate. L-Serine <=> Pyruvate + Ammonia (R00220, EC 4.3.1.17, 4.3.1.19). Catalysed by threonine dehydratase: CNK01420; L-serine/L-threonine ammonia-lyase: CNE02390, CNK00180.
- O-Phospho-L-serine <=> 3-Phosphonooxypyruvate. O-Phospho-L-serine + 2-Oxoglutarate <=> 3-Phosphonooxypyruvate + L-Glutamate (R04173, EC 2.6.1.52). Catalysed by phosphoserine aminotransferase: CNH00670.
- L-Serine <=> L-Cysteine. L-Serine + Hydrogen sulfide <=> L-Cysteine + H2O (R00891, EC 4.2.1.22). Catalysed by cystathionine beta-synthase: CNA06170.
- L-Serine <=> L-Cystathionine. L-Serine + L-Homocysteine <=> L-Cystathionine + H2O (R01290, EC 4.2.1.22). Catalysed by cystathionine beta-synthase: CNA06170.
- L-Cystathionine <=> L-Cysteine. L-Cystathionine + H2O <=> L-Cysteine + Ammonia + 2-Oxobutanoate (R01001, EC 4.4.1.1). Catalysed by cystathionine gamma-lyase: CNN01730.
- 2-Oxo-5-methylthiopentanoic acid <=> Homomethionine. 2-Oxo-5-methylthiopentanoic acid + L-Amino acid <=> Homomethionine + 2-Oxo acid (R08622, EC 2.6.1.-). Catalysed by branched-chain amino acid aminotransferase: CNH03010, CNN00980.
- L-Homocysteine <=> L-Methionine. 5-Methyltetrahydropteroyltri-L-glutamate + L-Homocysteine <=> Tetrahydropteroyltri-L-glutamate + L-Methionine (R04405, EC 2.1.1.14). Catalysed by 5-methyltetrahydropteroyltriglutamate--homocysteine methyltransferase: CNK02310.
- L-Homocysteine <=> L-Methionine. S-Methyl-L-methionine + L-Homocysteine <=> 2 L-Methionine (R11063, EC 2.1.1.10). Catalysed by homocysteine S-methyltransferase: CNJ02520.
- 2-Phospho-D-glycerate <=> Phosphoenolpyruvate. 2-Phospho-D-glycerate <=> Phosphoenolpyruvate + H2O (R00658, EC 4.2.1.11). Catalysed by enolase 1/2/3: CNC00160, CNE00040, CNE05250.
- 2-Phospho-D-glycerate <=> 3-Phospho-D-glycerate (R01518, EC 5.4.2.12). Catalysed by 2,3-bisphosphoglycerate-independent phosphoglycerate mutase: CNK00280.
- Ammonia <=> L-Glutamine. L-Glutamine + H2O <=> L-Glutamate + Ammonia (R00256, EC 6.3.5.5). Catalysed by carbamoyl-phosphate synthase large subunit: CNM01170; carbamoyl-phosphate synthase small subunit: CND01050; carbamoyl-phosphate synthase / aspartate carbamoyltransferase: CNA06000.
- L-Proline <=> (S)-1-Pyrroline-5-carboxylate. L-Proline + NAD+ <=> (S)-1-Pyrroline-5-carboxylate + NADH + H+ (R01248, EC 1.5.1.2). Catalysed by pyrroline-5-carboxylate reductase: CNF00740.
- L-Proline <=> (S)-1-Pyrroline-5-carboxylate. L-Proline + NADP+ <=> (S)-1-Pyrroline-5-carboxylate + NADPH + H+ (R01251, EC 1.5.1.2). Catalysed by pyrroline-5-carboxylate reductase: CNF00740.
- L-Proline <=> (S)-1-Pyrroline-5-carboxylate. L-Proline + Quinone <=> (S)-1-Pyrroline-5-carboxylate + Hydroquinone (R01253, EC 1.5.5.2). Catalysed by proline dehydrogenase: CNE04860, CNE04870.
- ATP + Glycerol <=> ADP + sn-Glycerol 3-phosphate (R00847, EC 2.7.1.30). Catalysed by glycerol kinase: CND02800.
- ATP + Glycerone <=> ADP + Glycerone phosphate (R01011, EC 2.7.1.29). Catalysed by triose/dihydroxyacetone kinase / FAD-AMP lyase (cyclizing): CNA08050, CNC04180.
- ADP <=> ATP. ATP + H2O <=> ADP + Orthophosphate (R00086, EC 3.6.1.5). Catalysed by Golgi apyrase: CNF00290.
- Links 1-Acylglycerol and Glycerol. 1-Acylglycerol + H2O <=> Glycerol + Fatty acid (R01351, EC 3.1.1.23). Catalysed by acylglycerol lipase: CNA06280, CNB02800.
- Links D-Glyceraldehyde and D-Glycerate. D-Glyceraldehyde + NAD+ + H2O <=> D-Glycerate + NADH + H+ (R01752, EC 1.2.1.3). Catalysed by aldehyde dehydrogenase (NAD+): CND02060, CNF03900, CNL05070, CNM00220, CNM00290; aldehyde dehydrogenase family 7 member A1: CNA07130.
- Links Glycerol and Glycerone. Glycerol + NADP+ <=> Glycerone + NADPH + H+ (R01039, EC 1.1.1.156). Catalysed by glycerol 2-dehydrogenase (NADP+): CND03740.
- Links Triacylglycerol and 1,2-Diacyl-sn-glycerol. Triacylglycerol + H2O <=> 1,2-Diacyl-sn-glycerol + Fatty acid (R02250, EC 3.1.1.3). Catalysed by triacylglycerol lipase: CNC01450, CNE02710; lipase ATG15: CNC01140.
- 1,2-Diacyl-sn-glycerol <=> Phosphatidate. Phosphatidate + H2O <=> 1,2-Diacyl-sn-glycerol + Orthophosphate (R02239, EC 3.1.3.4). Catalysed by phosphatidate phosphatase LPIN: CND05230; diacylglycerol diphosphate phosphatase / phosphatidate phosphatase: CNA07660, CNN02240.
- CDP-diacylglycerol <=> Phosphatidylserine. CDP-diacylglycerol + L-Serine <=> CMP + Phosphatidylserine (R01800, EC 2.7.8.8). Catalysed by CDP-diacylglycerol---serine O-phosphatidyltransferase: CNC07110.
- Phosphatidylserine <=> Phosphatidylethanolamine. Phosphatidylserine <=> Phosphatidylethanolamine + CO2 (R02055, EC 4.1.1.65). Catalysed by phosphatidylserine decarboxylase: CNA08120, CND04930, CNG02480, CNJ02200.
- Phosphatidylethanolamine <=> Phosphatidate. Phosphatidylethanolamine + H2O <=> Ethanolamine + Phosphatidate (R02051, EC 3.1.4.4). Catalysed by phospholipase D1/2: CND05920, CNE01480.
- Phosphatidate <=> CDP-diacylglycerol. CTP + Phosphatidate <=> Diphosphate + CDP-diacylglycerol (R01799, EC 2.7.7.41). Catalysed by phosphatidate cytidylyltransferase: CND00990.
- Phosphatidylcholine <=> Phosphatidate. Phosphatidylcholine + H2O <=> Phosphatidate + Choline (R01310, EC 3.1.4.4). Catalysed by phospholipase D1/2: CND05920, CNE01480.
- Phosphatidate <=> 1-Acyl-sn-glycerol 3-phosphate. Phosphatidate + CoA <=> 1-Acyl-sn-glycerol 3-phosphate + Acyl-CoA (R02241, EC 2.3.1.51). Catalysed by lysophosphatidate acyltransferase: CNH03840, CNL03840; lysophospholipid acyltransferase: CNA03380.
- Links 1,2-Diacyl-sn-glycerol and Triacylglycerol. Phospholipid + 1,2-Diacyl-sn-glycerol <=> Lysophospholipid + Triacylglycerol (R05333, EC 2.3.1.158). Catalysed by phospholipid:diacylglycerol acyltransferase: CNL04710.
- 1,2-Diacyl-sn-glycerol <=> Phosphatidate. CTP + 1,2-Diacyl-sn-glycerol <=> CDP + Phosphatidate (R09944, EC 2.7.1.174). Catalysed by diacylglycerol kinase (CTP): CNA08270.
- Phosphatidylethanolamine <=> Phosphatidyl-N-methylethanolamine. S-Adenosyl-L-methionine + Phosphatidylethanolamine <=> S-Adenosyl-L-homocysteine + Phosphatidyl-N-methylethanolamine (R02056, EC 2.1.1.17). Catalysed by phosphatidylethanolamine/phosphatidyl-N-methylethanolamine N-methyltransferase: CND06200; phosphatidylethanolamine N-methyltransferase: CNG04250.
- Phosphatidyl-N-methylethanolamine <=> Phosphatidyl-N-dimethylethanolamine. S-Adenosyl-L-methionine + Phosphatidyl-N-methylethanolamine <=> S-Adenosyl-L-homocysteine + Phosphatidyl-N-dimethylethanolamine (R03424, EC 2.1.1.71). Catalysed by phosphatidylethanolamine/phosphatidyl-N-methylethanolamine N-methyltransferase: CND06200.
- Phosphatidyl-N-dimethylethanolamine <=> Phosphatidylcholine. S-Adenosyl-L-methionine + Phosphatidyl-N-dimethylethanolamine <=> S-Adenosyl-L-homocysteine + Phosphatidylcholine (R01320, EC 2.1.1.71). Catalysed by phosphatidylethanolamine/phosphatidyl-N-methylethanolamine N-methyltransferase: CND06200.
- Phosphatidylethanolamine <=> 1,2-Diacyl-sn-glycerol. CDP-ethanolamine + 1,2-Diacyl-sn-glycerol <=> CMP + Phosphatidylethanolamine (R02057, EC 2.7.8.1). Catalysed by ethanolaminephosphotransferase: CNF04740.
- ADP <=> ATP. ATP + NDP <=> ADP + Nucleoside triphosphate (R00331, EC 2.7.4.6). Catalysed by nucleoside-diphosphate kinase: CNE02610, CNJ00180.
- L-Ornithine <=> L-Glutamate 5-semialdehyde. L-Ornithine + 2-Oxoglutarate <=> L-Glutamate 5-semialdehyde + L-Glutamate (R00667, EC 2.6.1.13). Catalysed by ornithine--oxo-acid transaminase: CNL04880.
- L-Glutamate 5-semialdehyde <=> L-Glutamyl 5-phosphate. L-Glutamate 5-semialdehyde + Orthophosphate + NADP+ <=> L-Glutamyl 5-phosphate + NADPH + H+ (R03313, EC 1.2.1.41). Catalysed by glutamate-5-semialdehyde dehydrogenase: CNL06240.
- N-Acetyl-L-glutamate 5-semialdehyde <=> N-Acetyl-L-glutamate 5-phosphate. N-Acetyl-L-glutamate 5-semialdehyde + Orthophosphate + NADP+ <=> N-Acetyl-L-glutamate 5-phosphate + NADPH + H+ (R03443, EC 1.2.1.38). Catalysed by N-acetyl-gamma-glutamyl-phosphate reductase / acetylglutamate kinase: CNF02250.
- L-Ornithine <=> Putrescine. L-Ornithine <=> Putrescine + CO2 (R00670, EC 4.1.1.17). Catalysed by ornithine decarboxylase: CNC04890.
- N-Methylputrescine <=> 1-Methylpyrrolinium. N-Methylputrescine + Oxygen + H+ <=> 1-Methylpyrrolinium + Hydrogen peroxide + Ammonia (R04027, EC 1.4.3.21). Catalysed by primary-amine oxidase: CNG01110.
- S-Adenosylmethioninamine + Putrescine <=> Spermidine. S-Adenosylmethioninamine + Putrescine <=> 5'-Methylthioadenosine + Spermidine (R01920, EC 2.5.1.16). Catalysed by spermidine synthase / saccharopine dehydrogenase (NADP+, L-glutamate-forming): CNG01150.
- sn-Glycerol 3-phosphate <=> Glycerone phosphate. sn-Glycerol 3-phosphate + NAD+ <=> Glycerone phosphate + NADH + H+ (R00842, EC 1.1.1.8). Catalysed by glycerol-3-phosphate dehydrogenase (NAD+): CNA01100, CNC02480.
- sn-Glycerol 3-phosphate <=> Glycerone phosphate. sn-Glycerol 3-phosphate + FAD <=> Glycerone phosphate + FADH2 (R00848, EC 1.1.5.3). Catalysed by glycerol-3-phosphate dehydrogenase: CNC04310, CNC04320.
- sn-Glycerol 3-phosphate <=> 1-Acyl-sn-glycerol 3-phosphate. sn-Glycerol 3-phosphate + Acyl-CoA <=> 1-Acyl-sn-glycerol 3-phosphate + CoA (R00851, EC 2.3.1.15). Catalysed by glycerol-3-phosphate O-acyltransferase / dihydroxyacetone phosphate acyltransferase: CNC02160, CNI02010.
- D-Ribulose 5-phosphate <=> D-Xylulose 5-phosphate (R01529, EC 5.1.3.1). Catalysed by ribulose-phosphate 3-epimerase: CNA06630.
- 4-Hydroxy-3-polyprenylbenzoate <=> 3,4-Dihydroxy-5-polyprenylbenzoate. 4-Hydroxy-3-polyprenylbenzoate + 2 Reduced [2Fe-2S] ferredoxin + Oxygen + 2 H+ <=> 3,4-Dihydroxy-5-polyprenylbenzoate + 2 Oxidized [2Fe-2S] ferredoxin + H2O (R08770, EC 1.14.15.45). Catalysed by 4-hydroxy-3-polyprenylbenzoate 5-hydroxylase / 2-methoxy-6-polyprenylphenol 4-hydroxylase: CNI04030.
- 3,4-Dihydroxy-5-polyprenylbenzoate <=> 3-Methoxy-4-hydroxy-5-polyprenylbenzoate. 3,4-Dihydroxy-5-polyprenylbenzoate + S-Adenosyl-L-methionine <=> 3-Methoxy-4-hydroxy-5-polyprenylbenzoate + S-Adenosyl-L-homocysteine (R08771, EC 2.1.1.114). Catalysed by polyprenyldihydroxybenzoate methyltransferase / 3-demethylubiquinol 3-O-methyltransferase: CNK00940.
- 3-Methoxy-4-hydroxy-5-polyprenylbenzoate <=> 2-Polyprenyl-6-methoxyphenol. 3-Methoxy-4-hydroxy-5-polyprenylbenzoate <=> 2-Polyprenyl-6-methoxyphenol + CO2 (R08772, EC 4.1.1.130). Catalysed by 4-hydroxy-3-methoxy-5-polyprenylbenzoate decarboxylase: CNK03000.
- 2-Polyprenyl-6-methoxyphenol <=> 2-Polyprenyl-6-methoxy-1,4-benzoquinone. 2-Polyprenyl-6-methoxyphenol + Oxygen <=> 2-Polyprenyl-6-methoxy-1,4-benzoquinone + H2O (R08773, EC 1.14.13.-). Catalysed by 4-hydroxy-3-polyprenylbenzoate 5-hydroxylase / 2-methoxy-6-polyprenylphenol 4-hydroxylase: CNI04030.
